# Carbapenem biosynthesis - Acinetobacter baumannii AB031
KEGG pathway abaa00332
Organism: Acinetobacter baumannii AB031 (Prokaryotes > Bacteria > other Gammaproteobacteria > Acinetobacter)
The steps and any description are KEGG's general ones. This genome's genes are matched to them by orthology.
Class: Metabolism > Biosynthesis of other secondary metabolites

Reactions
* L-Glutamate => L-Glutamyl 5-phosphate. ATP + L-Glutamate <=> ADP + L-Glutamyl 5-phosphate (R00239, EC 2.7.2.11). Catalysed by glutamate 5-kinase: IX88_15690.
* L-Glutamyl 5-phosphate => L-Glutamate 5-semialdehyde. L-Glutamate 5-semialdehyde + Orthophosphate + NADP+ <=> L-Glutamyl 5-phosphate + NADPH + H+ (R03313, EC 1.2.1.41). Catalysed by glutamate-5-semialdehyde dehydrogenase: IX88_04750.
